Oxidative Phosphorylation in an organism or community that the file does not name
Subsystem of ML_bin_26_pep (JianfengLiu1/Biohydrogen_GEMs_iMeta), a genome-scale metabolic model of an organism or community that the file does not name. It holds 8 reactions and 5 genes.
The model file names no subsystems; reactions are grouped by the subsystem or pathway that their identifiers have in BiGG, VMH, KEGG or MetaCyc, so a group may be only a fragment of its pathway.

- ATP [cytosol] + Calcium [extracellular space] + H2O [cytosol] -> ADP [cytosol] + Calcium [cytosol] + H+ [cytosol] + Phosphate [cytosol]. Calcium transport via ABC system (EC 3.6.3.8), encoded by ML_bin_26_GM001222.
- 4 H+ [cytosol] + 0.5 O2 [cytosol] + Ubiquinol-8 [cytosol] -> H2O [cytosol] + 4 H+ [periplasm] + Ubiquinone-8 [cytosol]. Cytochrome oxidase bo3 (ubiquinol-8: 4 protons) (periplasm), no gene assigned.
- D-Lactate + Ubiquinone-8 -> Pyruvate + Ubiquinol-8 in the cytosol. D-lactate dehydrogenase, no gene assigned.
- ATP + Phosphate -> ADP + Diphosphate in the cytosol. Polyphosphate kinase, encoded by ML_bin_26_GM002265.
- ATP + Diphosphate -> ADP + Inorganic triphosphate in the cytosol. Polyphosphate kinase, encoded by ML_bin_26_GM002265.
- 2 O2 + Ubiquinol-8 -> 2 H+ + 2 Superoxide anion + Ubiquinone-8 in the cytosol. Quinol monooxygenase (Ubiquinol-8), no gene assigned.
- H+ + NADPH + Oxidized thioredoxin -> NADP+ + Reduced thioredoxin in the cytosol. Thioredoxin reductase (NADPH) (EC 1.6.4.5, 1.8.1.9), encoded by ML_bin_26_GM001479 or ML_bin_26_GM001976 or (ML_bin_26_GM001479 and ML_bin_26_GM002286).
- 4 H+ [cytosol] + Menaquinone 8 [cytosol] + NADH [cytosol] -> 3 H+ [periplasm] + Menaquinol 8 [cytosol] + NAD+ [cytosol]. NADH dehydrogenase (menaquinone-8 & 3 protons) (periplasm) (EC 1.6.5.3), no gene assigned.